AGORA2 Cutibacterium acnes HL059PA2, a genome-scale metabolic model of Cutibacterium acnes HL059PA2: subsystems with one or two reactions

Carbon fixation pathways in prokaryotes
- 3-hydroxypropanoyl-CoA(4-) ⇌ H2O + acryloyl-CoA(4-) in the cytosol. 3-Hydroxypropionyl-CoA hydro-lyase, encoded by WP_002515985.1.

Aminobenzoate degradation
- 4-nitrophenyl phosphate(2-) + H2O → H+ + phosphate + 4-Hydroxynitrobenzene, p-Nitrophenol in the cytosol. 4-Nitrophenyl phosphate phosphohydrolase (EC 3.1.3.1, 3.1.3.2, 3.1.3.41), encoded by WP_002515873.1 or WP_002515940.1 or WP_002524882.1 or WP_002515785.1.
- Dihydrophloroglucinol + H2O ⇌ 3-Hydroxy-5-oxohexanoate + H+ in the cytosol. Dihydrophloroglucinol hydrolase, encoded by HMPREF9590_RS08915.

Plant polysaccharide degradation
- Apigenin 7-O-beta-D-glucoside + UDP-apiose ⇌ Apigenin 7-O-[beta-D-apiosyl-(1->2)-beta-D-glucoside] + H+ + UDP in the cytosol. UDP-apiose:apigenin 7-O-beta-D-glucoside 2-O-beta-D-apiofuranosyltransferase, encoded by HMPREF9590_RS03805.
- H2O + Sucrose → D-Fructose + D-glucose in the cytosol. sucrose hydrolyzing enzyme (EC 3.2.1.26), encoded by (WP_002524762.1 or HMPREF9590_RS05775) or HMPREF9590_RS05235.

Butanoate metabolism
- crotonoyl-CoA(4-) + H+ + NADH ⇌ Butanoyl-CoA + NAD+ in the cytosol. acyl-CoA dehydrogenase (butanoyl-CoA) (EC 1.3.8.1), encoded by HMPREF9590_RS09850.
- (R)-Acetoin + CoA + NAD+ ⇌ Acetaldehyde + Acetyl-CoA + H+ + NADH in the cytosol. acetoin dehydrogenase complex (EC 2.3.1.190), no gene assigned.

Polycyclic aromatic hydrocarbon degradation
- cis-1,2-Anthracenediol + NAD+ ⇌ 1,2-Anthracenediol + H+ + NADH in the cytosol. anthracene cis-1,2-dihydrodiol:NAD+ 1,2-oxidoreductase, encoded by WP_002524792.1.

Ether lipid metabolism
- Acyl coenzyme A + 1-Alkenylglycerophosphocholine ⇌ Choline plasmalogen + CoA + H+ in the cytosol. Acyl-CoA:1-O-alk-1-enyl-glycero-3-phosphocholine 2-O-acyltransferase, encoded by WP_014166837.1.

Stilbene, coumarine and lignin synthesis
- cis-beta-D-Glucosyl-2-hydroxycinnamate + H2O → cis-2-coumarate + D-glucose + H+ in the cytosol. Beta-D-Glucosyl-2-Coumarinate Glucohydrolase (EC 3.2.1.21), encoded by WP_002517802.1 or HMPREF9590_RS03285.

Atrazine degradation
- Biuret + H2O ⇌ Allophanate + Ammonium in the cytosol. biuret amidohydrolase, encoded by WP_002516961.1 or HMPREF9590_RS06115.
- Biuret + H2O + H+ ⇌ CO2 + Ammonium + Urea in the cytosol. Biuret amidohydrolase, encoded by WP_002516961.1 or HMPREF9590_RS06115.

C5-branched dibasic acid metabolism
- (3S)-Citryl-CoA ⇌ Acetyl-CoA + H+ + Oxaloacetate in the cytosol. (3S)-citryl-CoA oxaloacetate-lyase (acetyl-CoA-forming), encoded by WP_002517973.1 or HMPREF9590_RS09610.

Oxidative phosphorylation
- 4 H+ [cytosol] + 0.5 O2 [cytosol] + Ubiquinol-8 [cytosol] → H2O [cytosol] + 4 H+ [extracellular space] + Ubiquinone-8 [cytosol]. Cytochrome Cbb3 oxidase (Ubiquinol) (EC 1.10.3.10), encoded by 765092.3.1361_5.peg or 765092.3.1362_6.peg or 765092.3.1363_8.peg or 765092.3.1374_7.peg.
- H2O + Diphosphate → H+ + 2 phosphate in the cytosol. Inorganic Diphosphatase (EC 3.6.1.1), encoded by WP_002512977.1 or HMPREF9590_RS08195.

Cyanoamino acid metabolism
- Cyanoglucoside + H2O ⇌ Cyanohydrin + D-glucose in the cytosol. Cyanoglycoside glucohydrolase, encoded by HMPREF9590_RS03285 or WP_002517802.1.
- (Z)-Phenylacetaldehyde oxime ⇌ Benzyl cyanide + H2O in the cytosol. (Z)-phenylacetaldehyde-oxime hydro-lyase, encoded by WP_002525559.1 or WP_002517508.1 or HMPREF9590_RS06630.

Benzoate degradation
- 4-Carboxy-2-hydroxymuconate semialdehyde + H2O ⇌ 4-Carboxy-2-oxo-4-pentenoate + Formate + H+ in the cytosol. 4-Carboxy-2-hydroxymuconate semialdehyde Hydrolase, encoded by HMPREF9590_RS08915.
- 2-Carboxy-2,5-dihydro-5-oxofuran-2-acetate + H+ → 5-Oxo-4,5-dihydrofuran-2-acetate + CO2 in the cytosol. 4-carboxymuconolactone decarboxylase (EC 4.1.1.44), encoded by WP_002516614.1.

Toluene degradation
- 4-Methylmuconolactone ⇌ 3-Methylmuconolactone in the cytosol. 4-Carboxymethyl-4-methylbut-2-en-1,4-olide methylmutase, encoded by WP_002514701.1.

Nicotine degradation
- 2,6-Dihydroxypseudooxynicotine + H2O ⇌ 2,6-Dihydroxypyridine + 4-Methylaminobutyrate + H+ in the cytosol. 2,6-dihydroxypseudooxynicotine hydrolase, encoded by HMPREF9590_RS08915.
- 2,3-Dimethylmalate ⇌ Propionate + Pyruvate in the cytosol. 2,3-Dimethylmalate pyruvate-lyase, encoded by WP_002515597.1.

Steroid metabolism
- 11-deoxycorticosterone ⇌ 20-Hydroxy-3-oxopregn-4-en-21-al in the cytosol. 11-Deoxycorticosterone ketol-isomerase, encoded by HMPREF9590_RS05225 or HMPREF9590_RS05230.

Alkaloid synthesis
- ecgonine ⇌ pseudoecgonine in the cytosol. Ecgonine Isomerase, cytoplasmic, encoded by HMPREF9590_RS06615.

Heparan sulfate degradation
- H2O + Lactulose → D-Fructose + D-Galactose in the cytosol. B-galactosidase (Lactulose), encoded by 765092.3.2214_12.peg or 765092.3.2215_12.peg.

Bile acid metabolism
- Glycodeoxycholic Acid + H2O → deoxycholic acid + Glycine + H+ in the extracellular space. Glycodeoxycholate hydrolysis by bile salt hydrolase (EC 3.5.1.24), encoded by WP_002520416.1.
- H2O + Taurodeoxycholic acid → deoxycholic acid + Taurine in the extracellular space. Taurodeoxycholate hydrolysis by bile salt hydrolase (EC 3.5.1.24), encoded by WP_002520416.1.

tRNA Charging
- L-Glutamyl-tRNA(Glu) + H+ + NADPH → L-Glutamate 1-semialdehyde + NADP+ + tRNA (Glu) in the cytosol. glutamyl-tRNA reductase (EC 1.2.1.70), encoded by HMPREF9590_RS08415 or WP_002524680.1.
- ATP + L-glutamate + tRNA (Glu) → AMP + L-Glutamyl-tRNA(Glu) + Diphosphate in the cytosol. Glutamyl-tRNA synthetase (EC 6.1.1.17), encoded by HMPREF9590_RS00065.

Geraniol degradation
- H2O + NAD+ + trans-Citral ⇌ Geranic acid + 2 H+ + NADH in the cytosol. geranial:NAD+ oxidoreductase, encoded by HMPREF9590_RS08465 or WP_002517116.1.

Tetrahydrobiopterin metabolism
- GTP + H2O → 7,8-dihydroneopterin 3-triphosphate(4-) + Formate + H+ in the cytosol. GTP Cyclohydrolase I (EC 3.5.4.16), encoded by 765092.3.616_1.peg.
- 4a-hydroxytetrahydrobiopterin → 6,7-dihydrobiopterin + H2O in the cytosol. Tetrahydrobiopterin-4A-Carbinolamine Dehydratase, encoded by WP_002517162.1.

Xylene degradation
- 2-Hydroxy-6-oxo-7-methylocta-2,4-dienoate + H2O ⇌ H+ + Isobutyrate, 2-Methylpropanoate + 2-Oxopent-4-enoate in the cytosol. 2-Hydroxy-6-oxo-7-methylocta-2,4-dienoate acylhydrolase, encoded by HMPREF9590_RS08915.
- Acetate + H+ + 2-Oxopent-4-enoate ⇌ 2-Hydroxy-6-oxo-hept-2,4-dienoate + H2O in the cytosol. 2-hydroxymuconic semi-aldehyde (m-xylene), encoded by HMPREF9590_RS08915.

Glycosphingolipid metabolism
- gibberellin A1(1-) + H2O → GA2 + D-Galactose in the cytosol. Beta-Galactosidase (EC 3.2.1.23), encoded by WP_002525147.1 or WP_002525148.1 or HMPREF9590_RS00805 or HMPREF9590_RS00275 or HMPREF9590_RS00810.

Ascorbate and aldarate metabolism
- L-gulono-1,4-lactone + H2O ⇌ L-gulonate + H+ in the cytosol. L-Gulono-1,4-lactone lactonohydrolase, encoded by WP_002524074.1.

Histone phosphorylation
- Protein serine ⇌ [Protein]-D-serine in the cytosol. [Protein]-L-serine epimerase, encoded by WP_002517637.1 or HMPREF9590_RS00935.

Limonene and pinene degradation
- cis-2-Methyl-5-isopropylhexa-2,5-dienal + H2O + NAD+ ⇌ cis-2-Methyl-5-isopropylhexa-2,5-dienoic acid + 2 H+ + NADH in the cytosol. cis-2-Methyl-5-isopropylhexa-2,5-dienal dehydrogenase, encoded by WP_002517116.1 or HMPREF9590_RS08465.
- H2O + NAD+ + trans-2-Methyl-5-isopropylhexa-2,5-dienal ⇌ 2 H+ + NADH + trans-2-Methyl-5-isopropylhexa-2,5-dienoic acid in the cytosol. trans-2-Methyl-5-isopropylhexa-2,5-dienal dehydrogenase, encoded by WP_002517116.1 or HMPREF9590_RS08465.

O-glycan degradation
- GT1b + H2O → N-acetylneuraminate + GD1b in the cytosol. Sialidase, Cytosol (Neu2), encoded by HMPREF9590_RS03485.

Nitrogen metabolism
- Ferricytochrome c + H2O + Nitric oxide ⇌ Ferrocytochrome C + 2 H+ + Nitrite in the cytosol. Cytochrome cd1 nitrite reductase (EC:1.7.2.1), encoded by 765092.3.789_43.peg.

Oxalate metabolism
- ATP + CoA + H+ + oxalate(2-) ⇌ AMP + oxalyl-CoA + Diphosphate in the cytosol. Oxalate:CoA ligase (AMP-forming) (EC 6.2.1.8), encoded by HMPREF9590_RS08895 or WP_002515055.1.

Vitamin A metabolism
- NAD+ + All-trans-Retinol ⇌ H+ + NADH + All-trans-Retinal in the cytosol. Retinol Dehydrogenase (All-Trans) (EC 1.1.1.1, 1.1.1.105), encoded by WP_002515577.1 or HMPREF9590_RS03070 or WP_002520084.1 or HMPREF9590_RS10830 or HMPREF9590_RS07080 or HMPREF9590_RS09515.
- All-trans-Retinol ⇌ 11-cis-retinol in the cytosol. Retinol Isomerase (11-Cis) (EC 5.2.1.7), encoded by WP_002525615.1.

Carbon fixation in photosynthetic organisms
- H2O + Sedoheptulose 1,7-bisphosphate → phosphate + Sedoheptulose 7-phosphate in the cytosol. Sedoheptulose 1,7-bisphosphate 1-phosphohydrolase, encoded by WP_002518899.1.

Taurine and hypotaurine metabolism
- L-arginine + Taurine ⇌ Ornithine + Taurocyamine in the cytosol. L-arginine:taurine amidinotransferase, encoded by HMPREF9590_RS09065 or WP_002520051.1.

ROS detoxification
- Hydrogen peroxide + Reduced thioredoxin → 2 H2O + Oxidized thioredoxin in the cytosol. hydrogen peroxide reductase (thioredoxin) (EC 1.11.1.7), encoded by HMPREF9590_RS06765 or HMPREF9590_RS09230 or WP_002517223.1 or WP_002524805.1.
- 2 Hydrogen peroxide → 2 H2O + O2 in the cytosol. Hydrogen-Peroxide:Hydrogen-Peroxide Oxidoreductase Ec:1.11.1.6, encoded by (WP_002524601.1 or HMPREF9590_RS07440) or (WP_002524601.1 or HMPREF9590_RS07440).

CoA catabolism
- N-[(R)-pantothenoyl]-L-cysteinate + ATP ⇌ N-((R)-4-Phosphopantothenoyl)-L-cysteine + ADP + H+ in the cytosol. ATP:Pantothenate 4-Phosphotransferase (EC 2.7.1.33), encoded by HMPREF9590_RS00365.

Bile acid synthesis
- NAD+ + 5beta-cholestane-3alpha,7alpha,26-triol ⇌ H+ + NADH + 3alpha,7alpha-dihydroxy-5beta-cholestan-26-al in the cytosol. Alcohol Dehydrogenase Bile Acid Biosynthesis, encoded by HMPREF9590_RS09515 or WP_002520084.1 or WP_002515577.1 or HMPREF9590_RS03070 or HMPREF9590_RS07080 or HMPREF9590_RS10830.